AGORA 1.03 Leminorella grimontii ATCC 33999 = DSM 5078: Peptide metabolism
Organism: Leminorella grimontii ATCC 33999 = DSM 5078
18 reactions and 6 genes.

- L-alanyl-L-aspartate + H2O <-> L-alanine + L-aspartate(1-) in the cytosol. Hydrolysis of L-alanyl-L-aspartate, encoded by g.206563.CDS.1513 or g.206563.CDS.1408 or g.206563.CDS.2555 or g.206563.CDS.3453 or g.206563.CDS.1245 or g.206563.CDS.1773 or g.206563.CDS.1245.
- L-alanyl-L-glutamine + H2O <-> L-alanine + L-glutamine in the cytosol. Hydrolysis of L-alanyl-L-glutamine, encoded by g.206563.CDS.1513 or g.206563.CDS.1408 or g.206563.CDS.2555 or g.206563.CDS.3453 or g.206563.CDS.1245 or g.206563.CDS.1773 or g.206563.CDS.1245.
- L-alanyl-L-glutamate + H2O <-> L-alanine + L-glutamate(1-) in the cytosol. Hydrolysis of L-alanyl-L-glutamate, encoded by g.206563.CDS.1513 or g.206563.CDS.1408 or g.206563.CDS.2555 or g.206563.CDS.3453 or g.206563.CDS.1245 or g.206563.CDS.1773 or g.206563.CDS.1245.
- L-alanylglycine + H2O <-> L-alanine + Glycine in the cytosol. Hydrolysis of L-alanylglycine, encoded by g.206563.CDS.1513 or g.206563.CDS.1408 or g.206563.CDS.2555 or g.206563.CDS.3453 or g.206563.CDS.1245 or g.206563.CDS.1773 or g.206563.CDS.1245.
- L-alanyl-L-histidine + H2O <-> L-alanine + L-histidine in the cytosol. Hydrolysis of L-alanyl-L-histidine, encoded by g.206563.CDS.1513 or g.206563.CDS.1408 or g.206563.CDS.2555 or g.206563.CDS.3453 or g.206563.CDS.1245 or g.206563.CDS.1773 or g.206563.CDS.1245.
- L-alanyl-L-leucine + H2O <-> L-alanine + L-leucine in the cytosol. Hydrolysis of L-alanyl-L-leucine, encoded by g.206563.CDS.1513 or g.206563.CDS.1408 or g.206563.CDS.2555 or g.206563.CDS.3453 or g.206563.CDS.1245 or g.206563.CDS.1773 or g.206563.CDS.1245.
- L-alanyl-L-threonine + H2O <-> L-alanine + L-threonine in the cytosol. Hydrolysis of L-alanyl-L-threonine, encoded by g.206563.CDS.1513 or g.206563.CDS.1408 or g.206563.CDS.2555 or g.206563.CDS.3453 or g.206563.CDS.1245 or g.206563.CDS.1773 or g.206563.CDS.1245.
- H2O + L-methionyl-L-alanine <-> L-alanine + L-methionine in the cytosol. Hydrolysis of L-methionyl-L-alanine, encoded by g.206563.CDS.1513 or g.206563.CDS.1408 or g.206563.CDS.2555 or g.206563.CDS.3453 or g.206563.CDS.1245 or g.206563.CDS.1773 or g.206563.CDS.1245.
- Glycyl-L-methionine + H2O <-> Glycine + L-methionine in the cytosol. Hydrolysis of Glycyl-L-methionine, encoded by g.206563.CDS.1513 or g.206563.CDS.1408 or g.206563.CDS.2555 or g.206563.CDS.3453 or g.206563.CDS.1245 or g.206563.CDS.1773 or g.206563.CDS.1245.
- Glycyl-L-asparagine + H2O <-> L-asparagine + Glycine in the cytosol. Hydrolysis of Glycyl-L-asparagine, encoded by g.206563.CDS.1513 or g.206563.CDS.1408 or g.206563.CDS.2555 or g.206563.CDS.3453 or g.206563.CDS.1245 or g.206563.CDS.1773 or g.206563.CDS.1245.
- Glycyl-L-aspartate + H2O <-> L-aspartate(1-) + Glycine in the cytosol. Hydrolysis of Glycyl-L-aspartate, encoded by g.206563.CDS.1513 or g.206563.CDS.1408 or g.206563.CDS.2555 or g.206563.CDS.3453 or g.206563.CDS.1245 or g.206563.CDS.1773 or g.206563.CDS.1245.
- Glycyl-L-glutamine + H2O <-> L-glutamine + Glycine in the cytosol. Hydrolysis of Glycyl-L-glutamine, encoded by g.206563.CDS.1513 or g.206563.CDS.1408 or g.206563.CDS.2555 or g.206563.CDS.3453 or g.206563.CDS.1245 or g.206563.CDS.1773 or g.206563.CDS.1245.
- Glycyl-L-glutamate + H2O <-> L-glutamate(1-) + Glycine in the cytosol. Hydrolysis of Glycyl-L-glutamate, encoded by g.206563.CDS.1513 or g.206563.CDS.1408 or g.206563.CDS.2555 or g.206563.CDS.3453 or g.206563.CDS.1245 or g.206563.CDS.1773 or g.206563.CDS.1245.
- Glycylleucine + H2O <-> Glycine + L-leucine in the cytosol. Hydrolysis of Glycylleucine (EC 3.4.11.2), encoded by g.206563.CDS.1513 or g.206563.CDS.1408 or g.206563.CDS.2555 or g.206563.CDS.3453 or g.206563.CDS.1245 or g.206563.CDS.1773 or g.206563.CDS.1245.
- Glycylphenylalanine + H2O <-> Glycine + L-phenylalanine in the cytosol. Hydrolysis of Glycylphenylalanine (EC 3.4.11.2, 3.4.13), encoded by g.206563.CDS.1513 or g.206563.CDS.1408 or g.206563.CDS.2555 or g.206563.CDS.3453 or g.206563.CDS.1245 or g.206563.CDS.1773 or g.206563.CDS.1245.
- Glycylproline + H2O <-> Glycine + L-proline in the cytosol. Hydrolysis of Prolylglycine (EC 3.4.13.18), encoded by g.206563.CDS.1513 or g.206563.CDS.1408 or g.206563.CDS.2555 or g.206563.CDS.3453 or g.206563.CDS.1245 or g.206563.CDS.1773 or g.206563.CDS.1245.
- Glycyl-L-tyrosine + H2O <-> Glycine + L-tyrosine in the cytosol. Hydrolysis of Glycyl-L-tyrosine, encoded by g.206563.CDS.1513 or g.206563.CDS.1408 or g.206563.CDS.2555 or g.206563.CDS.3453 or g.206563.CDS.1245 or g.206563.CDS.1773 or g.206563.CDS.1245.
- Gly-Cys + H2O -> L-cysteine + Glycine in the cytosol. Gly-Cys aminopeptidase, encoded by g.206563.CDS.1513 or g.206563.CDS.1408 or g.206563.CDS.2555 or g.206563.CDS.3453 or g.206563.CDS.1245 or g.206563.CDS.1773 or g.206563.CDS.1245.